A KEGG organism pathway
Organism: Xylella fastidiosa MUL0034 (Prokaryotes > Bacteria > other Gammaproteobacteria > Xylella)
The steps and any description are KEGG's general ones. This genome's genes are matched to them by orthology.
Only part of this genome's gene assignments is listed here.

Reaction sequence 1:
1) Sulfate => Adenylyl sulfate. ATP + Sulfate <=> Diphosphate + Adenylyl sulfate (R00529, EC 2.7.7.4). Catalysed by bifunctional enzyme CysN/CysC: P303_03520; sulfate adenylyltransferase subunit 2: P303_03515.
2) Adenylyl sulfate => 3'-Phosphoadenylyl sulfate. ATP + Adenylyl sulfate <=> ADP + 3'-Phosphoadenylyl sulfate (R00509, EC 2.7.1.25). Catalysed by bifunctional enzyme CysN/CysC: P303_03520.
3) 3'-Phosphoadenylyl sulfate => Sulfite. Thioredoxin + 3'-Phosphoadenylyl sulfate <=> Thioredoxin disulfide + Sulfite + Adenosine 3',5'-bisphosphate (R02021, EC 1.8.4.8). Catalysed by phosphoadenosine phosphosulfate reductase: P303_03500.
4) Sulfite => Hydrogen sulfide. Hydrogen sulfide + 3 NADP+ + 3 H2O <=> Sulfite + 3 NADPH + 3 H+ (R00858, EC 1.8.1.2). Catalysed by sulfite reductase (NADPH) flavoprotein alpha-component: P303_03510; sulfite reductase (NADPH) hemoprotein beta-component: P303_03505.

Further reactions:
  Hydrogen sulfide => L-Cysteine. O-Acetyl-L-serine + Hydrogen sulfide <=> L-Cysteine + Acetate (R00897, EC 2.5.1.47). Catalysed by cysteine synthase: P303_00645, P303_11425.

Name of this pathway: Sulfur cycle - Xylella fastidiosa MUL0034
KEGG pathway xfl01320
Class: Pathway map

Modules complete in this genome:
  Assimilatory sulfate reduction, sulfate => H2S (M00176)
